Metabolic pathways - Francisella sp. MA067296 (part 5 of 5)
KEGG pathway frm01100
Organism: Francisella sp. MA067296 (Prokaryotes > Bacteria > other Gammaproteobacteria > Francisella)
Genes are placed on KEGG's reference pathway by orthology. The organism may not use every step.

Further reactions:
  UMP <=> Uridine. dTTP + Uridine <=> dTDP + UMP (R02097). Catalysed by uridine kinase: BBG19_0522.
  UMP <=> Uridine. dCTP + Uridine <=> dCDP + UMP (R02327). Catalysed by uridine kinase: BBG19_0522.
  UMP <=> Uridine. dUTP + Uridine <=> dUDP + UMP (R02332). Catalysed by uridine kinase: BBG19_0522.
  Riboflavin <=> FMN. FMN + H2O <=> Riboflavin + Orthophosphate (R00548, EC 3.1.3.2). Catalysed by acid phosphatase (class A): BBG19_0684; lysosomal acid phosphatase: BBG19_0013.
  Thiamin diphosphate <=> Thiamin monophosphate. Thiamin diphosphate + H2O <=> Thiamin monophosphate + Orthophosphate (R00615, EC 3.6.1.-). Catalysed by ribosome biogenesis GTPase / thiamine phosphate phosphatase: BBG19_1223.
  Thiamin diphosphate <=> Thiamin triphosphate. Thiamin diphosphate + ADP <=> Thiamin triphosphate + AMP (R11319, EC 2.7.4.3). Catalysed by adenylate kinase: BBG19_1087.
  Inositol 1-phosphate <=> myo-Inositol. Inositol 1-phosphate + H2O <=> myo-Inositol + Orthophosphate (R01185, EC 3.1.3.25). Catalysed by myo-inositol-1(or 4)-monophosphatase: BBG19_0446.
  Menaquinone <=> Menaquinol. Menaquinone + H+ + NADH <=> Menaquinol + NAD+ (R02964, EC 1.6.5.2). Catalysed by NAD(P)H dehydrogenase (quinone): BBG19_0161.
  2-Polyprenyl-6-methoxyphenol <=> 2-Polyprenyl-6-methoxy-1,4-benzoquinone. 2-Polyprenyl-6-methoxyphenol + Oxygen <=> 2-Polyprenyl-6-methoxy-1,4-benzoquinone + H2O (R08773, EC 1.14.13.-). Catalysed by 2-octaprenyl-6-methoxyphenol hydroxylase: BBG19_0578.
  2-Polyprenyl-6-methoxy-1,4-benzoquinone <=> 2-Polyprenyl-3-methyl-6-methoxy-1,4-benzoquinone. 2-Polyprenyl-6-methoxy-1,4-benzoquinone + S-Adenosyl-L-methionine <=> 2-Polyprenyl-3-methyl-6-methoxy-1,4-benzoquinone + S-Adenosyl-L-homocysteine (R08774). Catalysed by demethylmenaquinone methyltransferase / 2-methoxy-6-polyprenyl-1,4-benzoquinol methylase: BBG19_1338.
  2-Polyprenyl-3-methyl-6-methoxy-1,4-benzoquinone <=> 2-Polyprenyl-3-methyl-5-hydroxy-6-methoxy-1,4-benzoquinone. 2-Polyprenyl-3-methyl-6-methoxy-1,4-benzoquinone + Reduced acceptor + Oxygen <=> 2-Polyprenyl-3-methyl-5-hydroxy-6-methoxy-1,4-benzoquinone + Acceptor + H2O (R08775, EC 1.14.13.-). Catalysed by 3-demethoxyubiquinol 3-hydroxylase: BBG19_0734.
  Links Ubiquinol and Ubiquinone. 2 Ubiquinol + Oxygen + 4 H+ <=> 2 Ubiquinone + 2 H2O + 4 H+ (R11325, EC 7.1.1.7). Catalysed by cytochrome bd ubiquinol oxidase subunit I: BBG19_0168, BBG19_1582; cytochrome bd ubiquinol oxidase subunit II: BBG19_0167, BBG19_1583.
  Links Ubiquinol and Ubiquinone. 2 Ubiquinol + Oxygen + 8 H+ <=> 2 Ubiquinone + 2 H2O + 8 H+ (R11335, EC 7.1.1.3). Catalysed by cytochrome o ubiquinol oxidase subunit II: BBG19_0177; cytochrome o ubiquinol oxidase subunit I: BBG19_0178.
  meso-2,6-Diaminoheptanedioate <=> UDP-N-acetylmuramoyl-L-alanyl-gamma-D-glutamyl-meso-2,6-diaminopimelate. ATP + UDP-N-acetylmuramoyl-L-alanyl-D-glutamate + meso-2,6-Diaminoheptanedioate <=> ADP + Orthophosphate + UDP-N-acetylmuramoyl-L-alanyl-gamma-D-glutamyl-meso-2,6-diaminopimelate (R02788, EC 6.3.2.13). Catalysed by UDP-N-acetylmuramoyl-L-alanyl-D-glutamate--2,6-diaminopimelate ligase: BBG19_1275.
  UDP-N-acetylmuramoyl-L-alanyl-gamma-D-glutamyl-meso-2,6-diaminopimelate <=> UDP-N-acetylmuramoyl-L-alanyl-D-glutamyl-6-carboxy-L-lysyl-D-alanyl-D-alanine. ATP + UDP-N-acetylmuramoyl-L-alanyl-gamma-D-glutamyl-meso-2,6-diaminopimelate + D-Alanyl-D-alanine <=> ADP + Orthophosphate + UDP-N-acetylmuramoyl-L-alanyl-D-glutamyl-6-carboxy-L-lysyl-D-alanyl-D-alanine (R04617, EC 6.3.2.10). Catalysed by UDP-N-acetylmuramoyl-tripeptide--D-alanyl-D-alanine ligase: BBG19_1273.
  UDP-N-acetylmuramoyl-L-alanyl-D-glutamyl-6-carboxy-L-lysyl-D-alanyl-D-alanine <=> Undecaprenyl-diphospho-N-acetylmuramoyl-L-alanyl-D-glutamyl-meso-2,6-diaminopimeloyl-D-alanyl-D-alanine. UDP-N-acetylmuramoyl-L-alanyl-D-glutamyl-6-carboxy-L-lysyl-D-alanyl-D-alanine + di-trans,poly-cis-Undecaprenyl phosphate <=> UMP + Undecaprenyl-diphospho-N-acetylmuramoyl-L-alanyl-D-glutamyl-meso-2,6-diaminopimeloyl-D-alanyl-D-alanine (R05630, EC 2.7.8.13). Catalysed by phospho-N-acetylmuramoyl-pentapeptide-transferase: BBG19_1255.
  Undecaprenyl-diphospho-N-acetylmuramoyl-L-alanyl-D-glutamyl-meso-2,6-diaminopimeloyl-D-alanyl-D-alanine <=> Undecaprenyl-diphospho-N-acetylmuramoyl-(N-acetylglucosamine)-L-alanyl-D-glutamyl-meso-2,6-diaminopimeloyl-D-alanyl-D-alanine. Undecaprenyl-diphospho-N-acetylmuramoyl-L-alanyl-D-glutamyl-meso-2,6-diaminopimeloyl-D-alanyl-D-alanine + UDP-N-acetyl-alpha-D-glucosamine <=> Undecaprenyl-diphospho-N-acetylmuramoyl-(N-acetylglucosamine)-L-alanyl-D-glutamyl-meso-2,6-diaminopimeloyl-D-alanyl-D-alanine + UDP (R05032, EC 2.4.1.227). Catalysed by UDP-N-acetylglucosamine--N-acetylmuramyl-(pentapeptide) pyrophosphoryl-undecaprenol N-acetylglucosamine transferase: BBG19_0628.
  alpha,alpha-Trehalose <=> D-Glucose. alpha,alpha-Trehalose + H2O <=> 2 D-Glucose (R00010, EC 3.2.1.28). Catalysed by alpha,alpha-trehalase: BBG19_0464.
  Nicotinate D-ribonucleoside <=> Nicotinate. Nicotinate D-ribonucleoside + Orthophosphate <=> Nicotinate + alpha-D-Ribose 1-phosphate + H+ (R02295, EC 2.4.2.1). Catalysed by purine-nucleoside phosphorylase: BBG19_1162.
  NAD+ <=> NADP+. ATP + NAD+ <=> ADP + NADP+ (R00104, EC 2.7.1.23). Catalysed by NAD+ kinase: BBG19_0398.
  NAD+ <=> NADP+. NADPH + NAD+ <=> NADP+ + NADH (R00112, EC 1.6.1.1). Catalysed by NAD(P) transhydrogenase: BBG19_1015.
  dGDP <=> dGTP. dGTP + Pyruvate <=> dGDP + Phosphoenolpyruvate (R01858, EC 2.7.1.40). Catalysed by pyruvate kinase: BBG19_0462.
  dGDP <=> dGMP. ATP + dGMP <=> ADP + dGDP (R02090, EC 2.7.4.8). Catalysed by guanylate kinase: BBG19_0942.
  dCDP <=> dCMP. ATP + dCMP <=> ADP + dCDP (R01665, EC 2.7.4.25). Catalysed by CMP/dCMP kinase: BBG19_0754.
  L-Alanine <=> D-Alanine (R00401, EC 5.1.1.1). Catalysed by alanine racemase: BBG19_1145.
  Indole <=> L-Tryptophan. L-Serine + Indole <=> L-Tryptophan + H2O (R00674, EC 4.2.1.20). Catalysed by tryptophan synthase alpha chain: BBG19_1680; tryptophan synthase beta chain: BBG19_1679.
  Pyridoxamine phosphate <=> Pyridoxamine. ATP + Pyridoxamine <=> ADP + Pyridoxamine phosphate (R02493, EC 2.7.1.35). Catalysed by pyridoxine kinase: BBG19_0184.
  Thymidine <=> dTMP. ATP + Thymidine <=> ADP + dTMP (R01567, EC 2.7.1.21). Catalysed by thymidine kinase: BBG19_0704.
  3-Hydroxypimeloyl-CoA <=> 3-Oxopimeloyl-CoA. 3-Hydroxypimeloyl-CoA + NAD+ <=> 3-Oxopimeloyl-CoA + NADH + H+ (R05305, EC 1.1.1.35). Catalysed by 3-hydroxyacyl-CoA dehydrogenase: BBG19_0341.
  3-Oxopimeloyl-CoA <=> Glutaryl-CoA. 3-Oxopimeloyl-CoA + CoA <=> Glutaryl-CoA + Acetyl-CoA (R05586, EC 2.3.1.16). Catalysed by acetyl-CoA acyltransferase: BBG19_0340.
  Biotin <=> Biotinyl-5'-AMP. ATP + Biotin <=> Diphosphate + Biotinyl-5'-AMP (R01074, EC 6.3.4.15). Catalysed by BirA family transcriptional regulator, biotin operon repressor / biotin---[acetyl-CoA-carboxylase] ligase: BBG19_0836, BBG19_1228.
  Biotinyl-5'-AMP <=> Holo-[carboxylase]. Biotinyl-5'-AMP + Apo-[carboxylase] <=> AMP + Holo-[carboxylase] (R05145, EC 6.3.4.15). Catalysed by BirA family transcriptional regulator, biotin operon repressor / biotin---[acetyl-CoA-carboxylase] ligase: BBG19_0836, BBG19_1228.
  HCO3- <=> CO2. HCO3- + H+ <=> CO2 + H2O (R10092, EC 4.2.1.1). Catalysed by carbonic anhydrase: BBG19_1106.
  Maltose <=> D-Glucose. Amylose + n D-Glucose <=> n Maltose (R05196, EC 2.4.1.25). Catalysed by 4-alpha-glucanotransferase: BBG19_1278.
  Tetrahydrobiopterin <=> 7,8-Dihydrobiopterin. Tetrahydrobiopterin + NADP+ <=> 7,8-Dihydrobiopterin + NADPH + H+ (R11765, EC 1.5.1.3). Catalysed by dihydrofolate reductase: BBG19_0206.
  L-Ornithine <=> L-Proline. L-Ornithine <=> L-Proline + Ammonia (R00671, EC 4.3.1.12). Catalysed by ornithine cyclodeaminase: BBG19_0336.
  S-(Hydroxymethyl)glutathione <=> S-Formylglutathione. S-(Hydroxymethyl)glutathione + NAD+ <=> S-Formylglutathione + NADH + H+ (R06983, EC 1.1.1.284). Catalysed by S-(hydroxymethyl)glutathione dehydrogenase / alcohol dehydrogenase: BBG19_1383.
  5-Oxoproline <=> L-Glutamate. ATP + 5-Oxoproline + 2 H2O <=> ADP + Orthophosphate + L-Glutamate (R00251, EC 3.5.2.9). Catalysed by 5-oxoprolinase (ATP-hydrolysing) subunit B: BBG19_0054.
  Propanoate <=> Propanoyl-CoA. ATP + Propanoate + CoA <=> AMP + Diphosphate + Propanoyl-CoA (R00925, EC 6.2.1.1). Catalysed by acetyl-CoA synthetase: BBG19_0981.
  Propanoate <=> Propanoyl phosphate. ATP + Propanoate <=> ADP + Propanoyl phosphate (R01353, EC 2.7.2.1). Catalysed by acetate kinase: BBG19_0093.
  myo-Inositol 4-phosphate <=> myo-Inositol. myo-Inositol 4-phosphate + H2O <=> myo-Inositol + Orthophosphate (R01186, EC 3.1.3.25). Catalysed by myo-inositol-1(or 4)-monophosphatase: BBG19_0446.
  3,4-Dihydroxymandelaldehyde <=> 3,4-Dihydroxyphenylethyleneglycol. 3,4-Dihydroxyphenylethyleneglycol + NAD+ <=> 3,4-Dihydroxymandelaldehyde + NADH + H+ (R04880, EC 1.1.1.1). Catalysed by S-(hydroxymethyl)glutathione dehydrogenase / alcohol dehydrogenase: BBG19_1383; alcohol dehydrogenase, propanol-preferring: BBG19_0914.
  L-Glutamate 5-semialdehyde <=> L-Glutamate. L-Glutamate 5-semialdehyde + NAD+ + H2O <=> L-Glutamate + NADH + H+ (R00245, EC 1.2.1.88). Catalysed by RHH-type transcriptional regulator, proline utilization regulon repressor / proline dehydrogenase / delta 1-pyrroline-5-carboxylate dehydrogenase: BBG19_1077.
  sn-Glycerol 3-phosphate <=> Glycerone phosphate. sn-Glycerol 3-phosphate + NAD+ <=> Glycerone phosphate + NADH + H+ (R00842, EC 1.1.1.94). Catalysed by glycerol-3-phosphate dehydrogenase (NAD(P)+): BBG19_1396.
  sn-Glycerol 3-phosphate <=> Glycerone phosphate. sn-Glycerol 3-phosphate + NADP+ <=> Glycerone phosphate + NADPH + H+ (R00844, EC 1.1.1.94). Catalysed by glycerol-3-phosphate dehydrogenase (NAD(P)+): BBG19_1396.
  sn-Glycerol 3-phosphate <=> Glycerol. ATP + Glycerol <=> ADP + sn-Glycerol 3-phosphate (R00847, EC 2.7.1.30). Catalysed by glycerol kinase: BBG19_1555.
  sn-Glycerol 3-phosphate <=> Glycerone phosphate. sn-Glycerol 3-phosphate + FAD <=> Glycerone phosphate + FADH2 (R00848, EC 1.1.5.3). Catalysed by glycerol-3-phosphate dehydrogenase: BBG19_1554.
  sn-Glycerol 3-phosphate <=> 1-Acyl-sn-glycerol 3-phosphate. Acyl phosphate + sn-Glycerol 3-phosphate <=> 1-Acyl-sn-glycerol 3-phosphate + Orthophosphate (R12241, EC 2.3.1.275). Catalysed by acyl phosphate:glycerol-3-phosphate acyltransferase: BBG19_1124.
  N-Acetyl-D-glucosamine 6-phosphate <=> D-Glucosamine 6-phosphate. N-Acetyl-D-glucosamine 6-phosphate + H2O <=> D-Glucosamine 6-phosphate + Acetate (R02059, EC 3.5.1.25). Catalysed by N-acetylglucosamine-6-phosphate deacetylase: BBG19_1097.
  N-Acetyl-D-glucosamine 6-phosphate <=> N-Acetylmuramic acid 6-phosphate. (R)-Lactate + N-Acetyl-D-glucosamine 6-phosphate <=> N-Acetylmuramic acid 6-phosphate + H2O (R08555, EC 4.2.1.126). Catalysed by N-acetylmuramic acid 6-phosphate etherase: BBG19_0278.
  CDP-diacylglycerol <=> Phosphatidylglycerophosphate. CDP-diacylglycerol + sn-Glycerol 3-phosphate <=> CMP + Phosphatidylglycerophosphate (R01801, EC 2.7.8.5). Catalysed by CDP-diacylglycerol---glycerol-3-phosphate 3-phosphatidyltransferase: BBG19_0214.
  Cardiolipin <=> Phosphatidylglycerol. 2 Phosphatidylglycerol <=> Cardiolipin + Glycerol (R07390, EC 2.7.8.-). Catalysed by cardiolipin synthase A/B: BBG19_0805, BBG19_0806.
  D-Glucose 6-phosphate <=> D-Glucose. ATP + D-Glucose <=> ADP + D-Glucose 6-phosphate (R00299, EC 2.7.1.2). Catalysed by glucokinase: BBG19_1337; glucokinase: BBG19_0526, BBG19_0527.
  D-Glucose 6-phosphate <=> D-Fructose 6-phosphate (R00771, EC 5.3.1.9). Catalysed by glucose-6-phosphate isomerase: BBG19_1168.
  Glutathione <=> Cys-Gly. Glutathione + H2O <=> Cys-Gly + L-Glutamate (R00494, EC 3.4.19.13). Catalysed by gamma-glutamyltranspeptidase / glutathione hydrolase: BBG19_0671.
  Cys-Gly <=> Glycine + L-Cysteine. Cys-Gly + H2O <=> L-Cysteine + Glycine (R00899, EC 3.4.11.1). Catalysed by leucyl aminopeptidase: BBG19_0901, BBG19_1171.
  Glutathione <=> (5-L-Glutamyl)-L-amino acid. Glutathione + L-Amino acid <=> Cys-Gly + (5-L-Glutamyl)-L-amino acid (R01262, EC 2.3.2.2). Catalysed by gamma-glutamyltranspeptidase / glutathione hydrolase: BBG19_0671.
  R-S-Glutathione <=> R-S-Cysteinylglycine. R-S-Glutathione + H2O <=> R-S-Cysteinylglycine + L-Glutamate (R03916, EC 2.3.2.2). Catalysed by gamma-glutamyltranspeptidase / glutathione hydrolase: BBG19_0671.
  R-S-Cysteinylglycine <=> S-Substituted L-cysteine. R-S-Cysteinylglycine + H2O <=> S-Substituted L-cysteine + Glycine (R04951, EC 3.4.11.1). Catalysed by leucyl aminopeptidase: BBG19_0901, BBG19_1171.
  Glutathione disulfide <=> Glutathione. 2 Glutathione + NADP+ <=> Glutathione disulfide + NADPH + H+ (R00115, EC 1.8.1.7). Catalysed by glutathione reductase (NADPH): BBG19_0856.
  Glutathione disulfide <=> Glutathione. Hydrogen peroxide + 2 Glutathione <=> Glutathione disulfide + 2 H2O (R00274, EC 1.11.1.9). Catalysed by glutathione peroxidase: BBG19_0935.
  Peptide <=> L-Proline. Peptide + H2O <=> L-Proline + Peptide (R00135, EC 3.4.11.5). Catalysed by proline iminopeptidase: BBG19_1673.
  L-Asparagine <=> L-Aspartate. L-Asparagine + H2O <=> L-Aspartate + Ammonia (R00485, EC 3.5.1.1). Catalysed by L-asparaginase: BBG19_1107, BBG19_1240; L-asparaginase / beta-aspartyl-peptidase: BBG19_0619.
  L-Asparagine <=> L-Aspartate. ATP + L-Aspartate + L-Glutamine + H2O <=> AMP + Diphosphate + L-Asparagine + L-Glutamate (R00578, EC 6.3.5.4). Catalysed by asparagine synthase (glutamine-hydrolysing): BBG19_0361, BBG19_0969.
  ITP <=> IMP. ITP + H2O <=> IMP + Diphosphate (R00720, EC 3.6.1.66). Catalysed by XTP/dITP diphosphohydrolase: BBG19_0317.
  ITP <=> IDP. ATP + IDP <=> ADP + ITP (R00722, EC 2.7.4.6). Catalysed by nucleoside-diphosphate kinase: BBG19_0248.
  Ethanol <=> Acetaldehyde. Ethanol + NAD+ <=> Acetaldehyde + NADH + H+ (R00754, EC 1.1.1.1). Catalysed by S-(hydroxymethyl)glutathione dehydrogenase / alcohol dehydrogenase: BBG19_1383; alcohol dehydrogenase, propanol-preferring: BBG19_0914.
  Histamine <=> L-Histidine. L-Histidine <=> Histamine + CO2 (R01167, EC 4.1.1.22). Catalysed by histidine decarboxylase: BBG19_1035.
  2-Oxosuccinamate <=> Oxaloacetate. 2-Oxosuccinamate + H2O <=> Oxaloacetate + Ammonia (R00348, EC 3.5.1.3). Catalysed by omega-amidase: BBG19_0412.
  Acyl-[acyl-carrier protein] <=> trans-2,3-Dehydroacyl-[acyl-carrier protein]. Acyl-[acyl-carrier protein] + NADP+ <=> trans-2,3-Dehydroacyl-[acyl-carrier protein] + NADPH + H+ (R01404, EC 1.3.1.10). Catalysed by enoyl-[acyl-carrier protein] reductase I: BBG19_0591.
  (R)-S-Lactoylglutathione <=> (R)-Lactate. (R)-S-Lactoylglutathione + H2O <=> Glutathione + (R)-Lactate (R01736, EC 3.1.2.6). Catalysed by hydroxyacylglutathione hydrolase: BBG19_0422.
  Nicotinamide-beta-riboside <=> Nicotinamide. Nicotinamide-beta-riboside + Orthophosphate <=> Nicotinamide + alpha-D-Ribose 1-phosphate (R02294, EC 2.4.2.1). Catalysed by purine-nucleoside phosphorylase: BBG19_1162.
  Nicotinamide D-ribonucleotide <=> NAD+. ATP + Nicotinamide D-ribonucleotide <=> Diphosphate + NAD+ (R00137, EC 2.7.7.1). Catalysed by bifunctional NMN adenylyltransferase/nudix hydrolase: BBG19_1315.
  Nicotinamide D-ribonucleotide <=> Nicotinamide. Nicotinamide D-ribonucleotide + Diphosphate <=> Nicotinamide + 5-Phospho-alpha-D-ribose 1-diphosphate (R01271, EC 2.4.2.12). Catalysed by nicotinamide phosphoribosyltransferase: BBG19_0337.
  Deoxycytidine <=> Deoxyuridine. Deoxycytidine + H2O <=> Deoxyuridine + Ammonia (R02485, EC 3.5.4.5). Catalysed by cytidine deaminase: BBG19_1179.
  Deoxyuridine <=> dUMP. ATP + Deoxyuridine <=> ADP + dUMP (R02099, EC 2.7.1.21). Catalysed by thymidine kinase: BBG19_0704.
  Deoxyuridine <=> Uracil. Deoxyuridine + Orthophosphate <=> Uracil + 2-Deoxy-D-ribose 1-phosphate (R02484, EC 2.4.2.1). Catalysed by purine-nucleoside phosphorylase: BBG19_1162.
  (R)-S-Lactoylglutathione <=> Methylglyoxal. (R)-S-Lactoylglutathione <=> Glutathione + Methylglyoxal (R02530, EC 4.4.1.5). Catalysed by lactoylglutathione lyase: BBG19_0587.
  beta-D-Fructose 6-phosphate <=> alpha-D-Glucose 6-phosphate. alpha-D-Glucose 6-phosphate <=> beta-D-Fructose 6-phosphate (R02740, EC 5.3.1.9). Catalysed by glucose-6-phosphate isomerase: BBG19_1168.
  2-Deoxy-D-ribose 1-phosphate <=> 2-Deoxy-D-ribose 5-phosphate (R02749, EC 5.4.2.7). Catalysed by phosphopentomutase: BBG19_1567.
  2-Deoxy-D-ribose 5-phosphate <=> D-Glyceraldehyde 3-phosphate. 2-Deoxy-D-ribose 5-phosphate <=> D-Glyceraldehyde 3-phosphate + Acetaldehyde (R01066, EC 4.1.2.4). Catalysed by deoxyribose-phosphate aldolase: BBG19_1566.
  3-Oxoacyl-[acyl-carrier protein] <=> (3R)-3-Hydroxyacyl-[acyl-carrier protein]. (3R)-3-Hydroxyacyl-[acyl-carrier protein] + NADP+ <=> 3-Oxoacyl-[acyl-carrier protein] + NADPH + H+ (R02767, EC 1.1.1.100). Catalysed by 3-oxoacyl-[acyl-carrier protein] reductase: BBG19_0453.
  (3R)-3-Hydroxyacyl-[acyl-carrier protein] <=> trans-2,3-Dehydroacyl-[acyl-carrier protein]. (3R)-3-Hydroxyacyl-[acyl-carrier protein] <=> trans-2,3-Dehydroacyl-[acyl-carrier protein] + H2O (R10208, EC 4.2.1.59). Catalysed by 3-hydroxyacyl-[acyl-carrier-protein] dehydratase: BBG19_0307.
  UDP-N-acetylmuramoyl-L-alanine <=> UDP-N-acetylmuramoyl-L-alanyl-D-glutamate. ATP + UDP-N-acetylmuramoyl-L-alanine + D-Glutamate <=> ADP + Orthophosphate + UDP-N-acetylmuramoyl-L-alanyl-D-glutamate (R02783, EC 6.3.2.9). Catalysed by UDP-N-acetylmuramoylalanine--D-glutamate ligase: BBG19_1254.
  UDP-N-acetylmuramoyl-L-alanyl-gamma-D-glutamyl-L-lysine <=> UDPMurNAc(oyl-L-Ala-D-gamma-Glu-L-Lys-D-Ala-D-Ala). ATP + UDP-N-acetylmuramoyl-L-alanyl-gamma-D-glutamyl-L-lysine + D-Alanyl-D-alanine <=> ADP + Orthophosphate + UDPMurNAc(oyl-L-Ala-D-gamma-Glu-L-Lys-D-Ala-D-Ala) (R04573, EC 6.3.2.10). Catalysed by UDP-N-acetylmuramoyl-tripeptide--D-alanyl-D-alanine ligase: BBG19_1273.
  UDPMurNAc(oyl-L-Ala-D-gamma-Glu-L-Lys-D-Ala-D-Ala) <=> MurAc(oyl-L-Ala-D-gamma-Glu-L-Lys-D-Ala-D-Ala)-diphospho-undecaprenol. UDPMurNAc(oyl-L-Ala-D-gamma-Glu-L-Lys-D-Ala-D-Ala) + di-trans,poly-cis-Undecaprenyl phosphate <=> UMP + MurAc(oyl-L-Ala-D-gamma-Glu-L-Lys-D-Ala-D-Ala)-diphospho-undecaprenol (R05629, EC 2.7.8.13). Catalysed by phospho-N-acetylmuramoyl-pentapeptide-transferase: BBG19_1255.
  MurAc(oyl-L-Ala-D-gamma-Glu-L-Lys-D-Ala-D-Ala)-diphospho-undecaprenol <=> Undecaprenyl-diphospho-N-acetylmuramoyl-(N-acetylglucosamine)-L-alanyl-gamma-D-glutamyl-L-lysyl-D-alanyl-D-alanine. MurAc(oyl-L-Ala-D-gamma-Glu-L-Lys-D-Ala-D-Ala)-diphospho-undecaprenol + UDP-N-acetyl-alpha-D-glucosamine <=> Undecaprenyl-diphospho-N-acetylmuramoyl-(N-acetylglucosamine)-L-alanyl-gamma-D-glutamyl-L-lysyl-D-alanyl-D-alanine + UDP (R05662, EC 2.4.1.227). Catalysed by UDP-N-acetylglucosamine--N-acetylmuramyl-(pentapeptide) pyrophosphoryl-undecaprenol N-acetylglucosamine transferase: BBG19_0628.
  XTP <=> Xanthosine 5'-phosphate. XTP + H2O <=> Xanthosine 5'-phosphate + Diphosphate (R02720, EC 3.6.1.66). Catalysed by XTP/dITP diphosphohydrolase: BBG19_0317.
  Pantetheine <=> Pantetheine 4'-phosphate. ATP + Pantetheine <=> ADP + Pantetheine 4'-phosphate (R02971, EC 2.7.1.33). Catalysed by type III pantothenate kinase: BBG19_0437, BBG19_1568.
  UDP-N-acetylmuramoyl-L-alanine <=> UDP-N-acetylmuramate. ATP + UDP-N-acetylmuramate + L-Alanine <=> ADP + Orthophosphate + UDP-N-acetylmuramoyl-L-alanine (R03193, EC 6.3.2.8). Catalysed by UDP-N-acetylmuramate--alanine ligase: BBG19_0046.
  Carbamate <=> Carbamoyl phosphate. ATP + Carbamate <=> ADP + Carbamoyl phosphate (R01395, EC 6.3.5.5). Catalysed by carbamoyl-phosphate synthase large subunit: BBG19_0011; carbamoyl-phosphate synthase small subunit: BBG19_0012.
  L-Selenocysteine <=> L-Alanine + Hydrogen selenide. L-Selenocysteine + Reduced acceptor <=> Hydrogen selenide + L-Alanine + Acceptor (R03599, EC 4.4.1.16). Catalysed by cysteine desulfurase / selenocysteine lyase: BBG19_1140.
  Glutaminyl-tRNA <=> L-Glutamine. ATP + L-Glutamine + tRNA(Gln) <=> AMP + Diphosphate + Glutaminyl-tRNA (R03652, EC 6.1.1.18). Catalysed by glutaminyl-tRNA synthetase: BBG19_1257.
  Phylloquinone <=> Phylloquinol. Phylloquinone + NADH + H+ <=> Phylloquinol + NAD+ (R03816, EC 1.6.5.2). Catalysed by NAD(P)H dehydrogenase (quinone): BBG19_0161.
  Glutaminyl-tRNA <=> L-Glutamyl-tRNA(Gln). Glutaminyl-tRNA + L-Glutamate + Orthophosphate + ADP <=> L-Glutamyl-tRNA(Gln) + L-Glutamine + ATP + H2O (R03905, EC 6.3.5.7). Catalysed by aspartyl-tRNA(Asn)/glutamyl-tRNA(Gln) amidotransferase subunit A: BBG19_1645; aspartyl-tRNA(Asn)/glutamyl-tRNA(Gln) amidotransferase subunit B: BBG19_1644; aspartyl-tRNA(Asn)/glutamyl-tRNA(Gln) amidotransferase subunit C: BBG19_1646.
  L-Selenomethionine <=> Selenomethionyl-tRNA(Met). ATP + L-Selenomethionine + tRNA(Met) <=> AMP + Diphosphate + Selenomethionyl-tRNA(Met) (R04773, EC 6.1.1.10). Catalysed by methionyl-tRNA synthetase: BBG19_1332.
  trans-3-Chloroallyl aldehyde <=> trans-3-Chloro-2-propene-1-ol. trans-3-Chloro-2-propene-1-ol + NAD+ <=> trans-3-Chloroallyl aldehyde + NADH + H+ (R05233, EC 1.1.1.1). Catalysed by S-(hydroxymethyl)glutathione dehydrogenase / alcohol dehydrogenase: BBG19_1383; alcohol dehydrogenase, propanol-preferring: BBG19_0914.
  cis-3-Chloroallyl aldehyde <=> cis-3-Chloro-2-propene-1-ol. cis-3-Chloro-2-propene-1-ol + NAD+ <=> cis-3-Chloroallyl aldehyde + NADH + H+ (R05234, EC 1.1.1.1). Catalysed by S-(hydroxymethyl)glutathione dehydrogenase / alcohol dehydrogenase: BBG19_1383; alcohol dehydrogenase, propanol-preferring: BBG19_0914.
  (R)-Lipoate <=> Lipoyl-AMP. ATP + (R)-Lipoate <=> Diphosphate + Lipoyl-AMP (R07770, EC 6.3.1.20). Catalysed by lipoate---protein ligase: BBG19_1009.
  (S)-2-Aminobutanoate <=> 2-Oxobutanoate. (S)-2-Aminobutanoate + 2-Oxoglutarate <=> 2-Oxobutanoate + L-Glutamate (R10991, EC 2.6.1.42). Catalysed by branched-chain amino acid aminotransferase: BBG19_0029.
  (S)-2-Aminobutanoate <=> gamma-L-Glutamyl-L-2-aminobutyrate. ATP + L-Glutamate + (S)-2-Aminobutanoate <=> ADP + Orthophosphate + gamma-L-Glutamyl-L-2-aminobutyrate (R10993, EC 6.3.2.2). Catalysed by glutamate---cysteine ligase: BBG19_0254.
  gamma-L-Glutamyl-L-2-aminobutyrate <=> Ophthalmate. ATP + gamma-L-Glutamyl-L-2-aminobutyrate + Glycine <=> ADP + Orthophosphate + Ophthalmate (R10994, EC 6.3.2.3). Catalysed by glutathione synthase: BBG19_0829.
  (R)-Lipoate <=> Enzyme N6-(lipoyl)lysine. ATP + (R)-Lipoate + [Lipoyl-carrier protein]-L-lysine <=> Protein N6-(lipoyl)lysine + AMP + Diphosphate (R11143, EC 6.3.1.20). Catalysed by lipoate---protein ligase: BBG19_1009.
  H. pylori KDO2-lipid IVA <=> Stearoyl-KDO2-lipid IVA. Octadecanoyl-[acyl-carrier protein] + H. pylori KDO2-lipid IVA <=> Stearoyl-KDO2-lipid IVA + Acyl-carrier protein (R12193, EC 2.3.1.-). Catalysed by Kdo2-lipid IVA lauroyltransferase/acyltransferase: BBG19_0039, BBG19_0040.
  Acyl-[acyl-carrier protein] <=> Acyl phosphate. Acyl-[acyl-carrier protein] + Orthophosphate <=> Acyl phosphate + Acyl-carrier protein (R12240, EC 2.3.1.274). Catalysed by phosphate acyltransferase: BBG19_0456.
  (R)-Lipoate <=> Lipoylprotein. ATP + (R)-Lipoate + Glycine cleavage system H <=> Lipoylprotein + AMP + Diphosphate (R12433, EC 6.3.1.20). Catalysed by lipoate---protein ligase: BBG19_1009.
  Dihydrolipoate <=> Dihydrolipoyl-AMP. ATP + Dihydrolipoate <=> Dihydrolipoyl-AMP + Diphosphate (R12434). Catalysed by lipoate---protein ligase: BBG19_1009.
  Acyl-[acyl-carrier protein] + Malonyl-[acyl-carrier protein] <=> 3-Oxoacyl-[acyl-carrier protein] + CO2 + Acyl-carrier protein (R02768, EC 2.3.1.179). Catalysed by 3-oxoacyl-[acyl-carrier-protein] synthase II: BBG19_0451.

Other genes on the map:
  BBG19_1537: Delta-9 fatty acid desaturase [K00507; EC 1.14.19.1]
  BBG19_1614: ATP synthase A chain [K02108]
  BBG19_1612: ATP synthase B chain [K02109]
  BBG19_1613: ATP synthase C chain [K02110]
  BBG19_1610: ATP synthase alpha chain [K02111; EC 7.1.2.2, 7.2.2.1]
  BBG19_1608: ATP synthase beta chain [K02112; EC 7.1.2.2, 7.2.2.1]
  BBG19_1611: ATP synthase delta chain [K02113]
  BBG19_1607: ATP synthase epsilon chain [K02114]
  BBG19_1609: ATP synthase gamma chain [K02115]
  BBG19_0179: Cytochrome O ubiquinol oxidase subunit III [K02299]
  BBG19_0180: Cytochrome O ubiquinol oxidase subunit IV [K02300]
  BBG19_0517: Cell division protein FtsI [Peptidoglycan synthetase] [K03587; EC 3.4.16.4]
  BBG19_0780: NADH dehydrogenase [K03885; EC 1.6.5.9]
  BBG19_0783: D-alanyl-D-alanine carboxypeptidase [K07258; EC 3.4.16.4]
  BBG19_0775: D-alanyl-D-alanine carboxypeptidase [K07259; EC 3.4.16.4, 3.4.21.-]
  BBG19_1198: D-alanyl-D-alanine carboxypeptidase [K07259; EC 3.4.16.4, 3.4.21.-]
  BBG19_0744: D-alanyl-D-alanine carboxypeptidase [K07260; EC 3.4.17.14]

Modules complete in this genome:
  Serine biosynthesis, glycerate-3P => serine (M00020)
  Shikimate pathway, phosphoenolpyruvate + erythrose-4P => chorismate (M00022)
  Tryptophan biosynthesis, chorismate => tryptophan (M00023)
  De novo purine biosynthesis, PRPP + glutamine => IMP (M00048)
  Adenine ribonucleotide biosynthesis, IMP => ADP,ATP (M00049)
  Guanine ribonucleotide biosynthesis, IMP => GDP,GTP (M00050)
  Pyrimidine ribonucleotide biosynthesis, UMP => UDP/UTP,CDP/CTP (M00052)
  Deoxyribonucleotide biosynthesis, ADP/GDP/CDP/UDP => dATP/dGTP/dCTP/dUTP (M00053)
  beta-Oxidation, acyl-CoA synthesis (M00086)
  CMP-KDO biosynthesis, ribulose-5P => CMP-KDO (M00063)
  NADH:quinone oxidoreductase, prokaryotes (M00144)
  Succinate dehydrogenase, prokaryotes (M00149)
  Citrate cycle, first carbon oxidation, oxaloacetate => 2-oxoglutarate (M00010)
  Citrate cycle, second carbon oxidation, 2-oxoglutarate => oxaloacetate (M00011)
  Glycolysis, core module involving three-carbon compounds (M00002)
  Gluconeogenesis, oxaloacetate => fructose-6P (M00003)
  PRPP biosynthesis, ribose-5P => PRPP (M00005)
  Glutathione biosynthesis, glutamate => glutathione (M00118)
  Pentose phosphate pathway, non-oxidative phase, fructose-6P => ribose-5P (M00007)
  Citrate cycle (TCA cycle, Krebs cycle) (M00009)
  Threonine biosynthesis, aspartate => homoserine => threonine (M00018)
  Coenzyme A biosynthesis, pantothenate => CoA (M00120)
  UDP-Glc biosynthesis, Glc => UDP-Glc (M00549)
  Glycine cleavage system (M00621)
  Galactose degradation, Leloir pathway, galactose => alpha-D-glucose-1P (M00632)
  Cytochrome o ubiquinol oxidase (M00417)
  UDP-Gal biosynthesis, Gal => UDP-Gal (M00554)
  F-type ATPase, prokaryotes and chloroplasts (M00157)
  Phosphate acetyltransferase-acetate kinase pathway, acetyl-CoA => acetate (M00579)
  Leucine biosynthesis, 2-oxoisovalerate => 2-oxoisocaproate (M00432)
  Fatty acid biosynthesis, initiation (M00082)
  Fatty acid biosynthesis, elongation (M00083)
  Pyruvate oxidation, pyruvate => acetyl-CoA (M00307)
  Phosphatidylethanolamine (PE) biosynthesis, PA => PS => PE (M00093)
  Glycogen degradation, glycogen => glucose-6P (M00855)
  Glycogen biosynthesis, glucose-1P => glycogen/starch (M00854)
  Lipoic acid biosynthesis, plants and bacteria, octanoyl-ACP => dihydrolipoyl-E2/H (M00881)
  Pyrimidine deoxyribonucleotide biosynthesis, UDP => dTTP (M00938)
  Proline degradation, proline => glutamate (M00970)
  UDP-GlcNAc biosynthesis, prokaryotes, Fru-6P => UDP-GlcNAc (M00909)
  UDP-MurNAc biosynthesis, Fru-6P => UDP-MurNAc (M00995)
  GDP-L-Fuc biosynthesis, GDP-Man => GDP-L-Fuc (M01016)
  UDP-GalNAcA biosynthesis, UDP-GlcNAc => UDP-GalNAcA (M01036)
  GDP-Man biosynthesis, Fru-6P => GDP-Man (M01000)

Related pathways:
  Glycolysis / Gluconeogenesis; Citrate cycle (TCA cycle); Pentose phosphate pathway; Pentose and glucuronate interconversions; Fructose and mannose metabolism; Galactose metabolism; Fatty acid biosynthesis; Fatty acid degradation; Ubiquinone and other terpenoid-quinone biosynthesis; Oxidative phosphorylation; Arginine biosynthesis; Purine metabolism; Pyrimidine metabolism; Alanine, aspartate and glutamate metabolism; Glycine, serine and threonine metabolism; Monobactam biosynthesis; Cysteine and methionine metabolism; Valine, leucine and isoleucine degradation; Valine, leucine and isoleucine biosynthesis; Lysine biosynthesis; Lysine degradation; Arginine and proline metabolism; Tyrosine metabolism; Benzoate degradation; Phenylalanine, tyrosine and tryptophan biosynthesis; Novobiocin biosynthesis; beta-Alanine metabolism; Taurine and hypotaurine metabolism; Selenocompound metabolism; Cyanoamino acid metabolism; D-Amino acid metabolism; Glutathione metabolism; Starch and sucrose metabolism; Amino sugar and nucleotide sugar metabolism; Streptomycin biosynthesis; Polyketide sugar unit biosynthesis; Acarbose and validamycin biosynthesis; Lipopolysaccharide biosynthesis; Biosynthesis of various nucleotide sugars; Peptidoglycan biosynthesis; Glycerolipid metabolism; Inositol phosphate metabolism; Glycerophospholipid metabolism; alpha-Linolenic acid metabolism; Pyruvate metabolism; Chloroalkane and chloroalkene degradation; Naphthalene degradation; Glyoxylate and dicarboxylate metabolism; Propanoate metabolism; Butanoate metabolism; C5-Branched dibasic acid metabolism; One carbon pool by folate; Methane metabolism; Carbon fixation by Calvin cycle; Other carbon fixation pathways; Thiamine metabolism; Riboflavin metabolism; Vitamin B6 metabolism; Nicotinate and nicotinamide metabolism; Pantothenate and CoA biosynthesis; Biotin metabolism; Lipoic acid metabolism; Folate biosynthesis; Porphyrin metabolism; Terpenoid backbone biosynthesis; Pinene, camphor and geraniol degradation; Nitrogen metabolism; Sulfur metabolism; Steroid degradation; Biosynthesis of various plant secondary metabolites; Biosynthesis of unsaturated fatty acids
